# ABC transporters - Rippkaea orientalis PCC 8802
KEGG pathway cyh02010
Organism: Rippkaea orientalis PCC 8802 (Prokaryotes > Bacteria > Cyanobacteriota > Rippkaea)
The steps and any description are KEGG's general ones. This genome's genes are matched to them by orthology.
Class: Environmental Information Processing > Membrane transport

The ATP-binding cassette (ABC) transporters form one of the largest known protein families, and are widespread in bacteria, archaea, and eukaryotes. They couple ATP hydrolysis to active transport of a wide variety of substrates such as ions, sugars, lipids, sterols, peptides, proteins, and drugs. The structure of a prokaryotic ABC transporter usually consists of three components; typically two integral membrane proteins each having six transmembrane segments, two peripheral proteins that bind and hydrolyze ATP, and a periplasmic (or lipoprotein) substrate-binding protein. Many of the genes for the three components form operons as in fact observed in many bacterial and archaeal genomes. On the other hand, in a typical eukaryotic ABC transporter, the membrane spanning protein and the ATP-binding protein are fused, forming a multi-domain protein with the membrane-spanning domain (MSD) and the nucleotide-binding domain (NBD).

## Interactions and regulation (reference wiring, genes placed by orthology)
- Key: -> activation, -| inhibition, => induced expression, =| repressed expression, --- binding, -+- dissociation, ..> indirect effect, -/- lost interaction, ... state change.
- Sulfate/Thiosulfate is linked to the complex of Cyan8802_3356 [cysA] + Cyan8802_3355 [cysW] + Cyan8802_3354 [cysU] (relation type not given)
- Orthophosphate is linked to the complex of Cyan8802_1050 [pstB]/Cyan8802_2831 [pstB]/Cyan8802_2832 [pstB] + Cyan8802_1051 [pstA]/Cyan8802_2830 [pstA] + Cyan8802_1052 [pstC]/Cyan8802_2829 [pstC] + Cyan8802_1711 [pstS] group (Cyan8802_1711 [pstS], Cyan8802_1053 [pstS], Cyan8802_2825 [pstS], Cyan8802_2827 [pstS], Cyan8802_4106 [pstS]) (relation type not given)
- HCO3- is linked to the complex of Cyan8802_2599 [cmpD] + Cyan8802_2598 [cmpC] + Cyan8802_2597 [cmpB] + Cyan8802_2596 [cmpA] (relation type not given)
- Nitrate/Nitrite/Cyanate is linked to the complex of Cyan8802_4456 [nrtD] + Cyan8802_3731 [nrtC]/Cyan8802_4457 [nrtC] + Cyan8802_3729 [nrtB]/Cyan8802_4458 [nrtB] + Cyan8802_4459 [nrtA]/Cyan8802_3730 [nrtA]/Cyan8802_4435 [nrtA] (relation type not given)
- Orthophosphoric monoester is linked to the complex of Cyan8802_3908 [phnC] + Cyan8802_3906 [phnE] + Cyan8802_3907 [phnD] (relation type not given)
- Lipopolysaccharide is linked to the complex of Cyan8802_0293 [wzt] group (Cyan8802_0293 [wzt], Cyan8802_2759 [wzt], Cyan8802_3931 [wzt], Cyan8802_1888 [wzt]) + Cyan8802_0189 [wzm] group (Cyan8802_0189 [wzm], Cyan8802_1889 [wzm], Cyan8802_3932 [wzm], Cyan8802_2362 [wzm]) (relation type not given)
- Fe3+ is linked to the complex of Cyan8802_1784 [afuC] + Cyan8802_3435 [afuB] + Cyan8802_1469 [afuA]/Cyan8802_1470 [afuA] (relation type not given)
- Molybdate is linked to the complex of Cyan8802_2230 [modC] + Cyan8802_2229 [modA] (relation type not given)
- L-Amino acid is linked to the complex of Cyan8802_0536 [aapP] + Cyan8802_2496 [aapM] + Cyan8802_2087 [aapQ] + Cyan8802_2086 [aapJ] (relation type not given)
- Lipopolysaccharide is linked to the complex of Cyan8802_2168 [lptB] + Cyan8802_0135 [lptG]/Cyan8802_2169 [lptG] (relation type not given)
- Maltose/Maltodextrin is linked to Cyan8802_2331 [msmX] (relation type not given)
- Betaine/Choline/L-Proline is linked to Cyan8802_3828 [opuC] (relation type not given)
- Galactose oligosaccharide/Cyclomaltodextrin/Maltodextrin is linked to Cyan8802_2331 [msmX] (relation type not given)
- L-Valine/L-Leucine/L-Isoleucine is linked to Cyan8802_1033 [livK] (relation type not given)
- Melibiose/Raffinose/Isomaltotriose is linked to Cyan8802_2331 [msmX] (relation type not given)
- Mannitol/D-Sorbitol is linked to Cyan8802_2331 [msmX] (relation type not given)
- Glycine/L-Alanine/L-Glutamine is linked to the complex of Cyan8802_0745 [natE] + Cyan8802_2707 [natA] + Cyan8802_1604 [natD] + Cyan8802_0332 [natC] + Cyan8802_2915 [natB] (relation type not given)
- Sucrose/Maltose/alpha,alpha-Trehalose is linked to Cyan8802_2331 [msmX] (relation type not given)
- Cellobiose is linked to Cyan8802_2331 [msmX] (relation type not given)
- Chitobiose is linked to the complex of Cyan8802_2285 [chiG] + Cyan8802_4298 [chiF] + Cyan8802_4213 [chiE] (relation type not given)
- alpha-1,5-L-Arabinobiose/alpha-1,5-L-Arabinotriose/alpha-1,5-L-Arabinotetraose is linked to Cyan8802_2331 [msmX] (relation type not given)
- Chitobiose is linked to Cyan8802_2331 [msmX] (relation type not given)
- Phospholipid is linked to the complex of Cyan8802_0531 [mlaF] + Cyan8802_4107 [mlaE] + Cyan8802_0530 [mlaD] (relation type not given)
- D-Glucose/D-Mannose is linked to Cyan8802_2331 [msmX] (relation type not given)
- Zinc cation is linked to the complex of Cyan8802_3939 [znuC] + Cyan8802_3940 [znuB] + Cyan8802_3938 [znuA] (relation type not given)
- Cobalt ion is linked to the complex of Cyan8802_0774 [cbiQ] + Cyan8802_0772 [cbiM] + Cyan8802_0057 [cbiO] + Cyan8802_0773 [cbiN] (relation type not given)
- Nickel is linked to the complex of Cyan8802_0774 [cbiQ] + Cyan8802_0772 [cbiM] + Cyan8802_0057 [cbiO] (relation type not given)
- Biotin is linked to Cyan8802_0140 [bioY] (relation type not given)
- Biotin is linked to the complex of Cyan8802_1788 [ecfT]/Cyan8802_3229 [ecfT] + Cyan8802_3194 [ecfA1] + Cyan8802_0140 [bioY] + Cyan8802_1061 [ecfA2] (relation type not given)

## Genes
- Cyan8802_3352: sulfate ABC transporter, periplasmic sulfate-binding protein [K23163]
- Cyan8802_3354: sulfate ABC transporter, inner membrane subunit CysT [K02046]
- Cyan8802_3355: sulfate ABC transporter, inner membrane subunit CysW [K02047]
- Cyan8802_3356: sulfate ABC transporter, ATPase subunit [K02045; EC 7.3.2.3]
- Cyan8802_4459: ABC transporter substrate binding protein (nitrate) [K15576]
- Cyan8802_3730: nitrate transporter [K15576]
- Cyan8802_4435: nitrate transporter, putative [K15576]
- Cyan8802_3729: nitrate ABC transporter, inner membrane subunit [K15577]
- Cyan8802_4458: nitrate ABC transporter, inner membrane subunit [K15577]
- Cyan8802_3731: nitrate ABC transporter, ATPase subunits C and D [K15578; EC 7.3.2.4]
- Cyan8802_4457: nitrate ABC transporter, ATPase subunits C and D [K15578; EC 7.3.2.4]
- Cyan8802_4456: nitrate ABC transporter, ATPase subunits C and D [K15579]
- Cyan8802_2596: ABC transporter substrate binding protein (nitrate) [K11950]
- Cyan8802_2597: nitrate ABC transporter, inner membrane subunit [K11951]
- Cyan8802_2598: nitrate ABC transporter, ATPase subunits C and D [K11952; EC 7.3.2.-]
- Cyan8802_2599: nitrate ABC transporter, ATPase subunits C and D [K11953; EC 7.3.2.-]
- Cyan8802_2229: molybdenum ABC transporter, periplasmic molybdate-binding protein [K02020]
- Cyan8802_2230: molybdate ABC transporter, inner membrane subunit [K02017; EC 7.3.2.5]
- Cyan8802_1469: extracellular solute-binding protein family 1 [K02012]
- Cyan8802_1470: extracellular solute-binding protein family 1 [K02012]
- Cyan8802_3435: binding-protein-dependent transport systems inner membrane component [K02011]
- Cyan8802_1784: ABC transporter related [K02010; EC 7.2.2.7]
- Cyan8802_3828: Substrate-binding region of ABC-type glycine betaine transport system [K05845]
- Cyan8802_2331: ABC transporter related [K10112; EC 7.5.2.-]
- Cyan8802_4213: extracellular solute-binding protein family 1 [K17244]
- Cyan8802_4298: binding-protein-dependent transport systems inner membrane component [K17245]
- Cyan8802_2285: binding-protein-dependent transport systems inner membrane component [K17246]
- Cyan8802_0530: Mammalian cell entry related domain protein [K02067]
- Cyan8802_4107: protein of unknown function DUF140 [K02066]
- Cyan8802_0531: ABC transporter related [K02065]
- Cyan8802_1711: ABC-type phosphate transport system periplasmic component-like protein [K02040]
- Cyan8802_1053: phosphate binding protein [K02040]
- Cyan8802_2825: phosphate binding protein [K02040]
- Cyan8802_2827: phosphate ABC transporter, periplasmic phosphate-binding protein [K02040]
- Cyan8802_4106: phosphate binding protein [K02040]
- Cyan8802_1052: phosphate ABC transporter, inner membrane subunit PstC [K02037]
- Cyan8802_2829: phosphate ABC transporter, inner membrane subunit PstC [K02037]
- Cyan8802_1051: phosphate ABC transporter, inner membrane subunit PstA [K02038]
- Cyan8802_2830: phosphate ABC transporter, inner membrane subunit PstA [K02038]
- Cyan8802_1050: phosphate ABC transporter, ATPase subunit [K02036; EC 7.3.2.1]
- Cyan8802_2831: phosphate ABC transporter, ATPase subunit [K02036; EC 7.3.2.1]
- Cyan8802_2832: phosphate ABC transporter, ATPase subunit [K02036; EC 7.3.2.1]
- Cyan8802_3907: phosphonate ABC transporter, periplasmic phosphonate binding protein [K02044]
- Cyan8802_3906: phosphonate ABC transporter, inner membrane subunit [K02042]
- Cyan8802_3908: phosphonate ABC transporter, ATPase subunit [K02041; EC 7.3.2.2]
- Cyan8802_2086: extracellular solute-binding protein family 3 [K09969]
- Cyan8802_2087: polar amino acid ABC transporter, inner membrane subunit [K09970]
- Cyan8802_2496: polar amino acid ABC transporter, inner membrane subunit [K09971]
- Cyan8802_0536: ABC transporter related [K09972; EC 7.4.2.1]
- Cyan8802_1033: extracellular ligand-binding receptor [K01999]
- Cyan8802_2915: Extracellular ligand-binding receptor [K11954]
- Cyan8802_0332: inner-membrane translocator [K11955]
- Cyan8802_1604: inner-membrane translocator [K11956]
- Cyan8802_2707: ABC transporter related [K11957]
- Cyan8802_0745: ABC transporter related [K11958]
- Cyan8802_3938: periplasmic solute binding protein [K09815]
- Cyan8802_3940: ABC-3 protein [K09816]
- Cyan8802_3939: ABC transporter related [K09817; EC 7.2.2.20]
- Cyan8802_0773: hypothetical protein [K02009]
- Cyan8802_0772: cobalamin (vitamin B12) biosynthesis CbiM protein [K02007]
- Cyan8802_0774: cobalt ABC transporter, inner membrane subunit CbiQ [K02008]
- Cyan8802_0057: ABC transporter related [K02006]
- Cyan8802_0140: BioY protein [K03523]
- Cyan8802_1788: cobalt transport protein [K16785]
- Cyan8802_3229: cobalt transport protein [K16785]
- Cyan8802_3194: ABC transporter related [K16786; EC 7.-.-.-]
- Cyan8802_1061: ABC transporter related [K16787; EC 7.-.-.-]
- Cyan8802_0189: ABC-2 type transporter [K09690]
- Cyan8802_1889: ABC-2 type transporter [K09690]
- Cyan8802_3932: ABC-2 type transporter [K09690]
- Cyan8802_2362: ABC-2 type transporter [K09690]
- Cyan8802_0293: ABC transporter related [K09691; EC 7.5.2.14]
- Cyan8802_2759: ABC transporter related [K09691; EC 7.5.2.14]
- Cyan8802_3931: ABC transporter related [K09691; EC 7.5.2.14]
- Cyan8802_1888: ABC transporter related [K09691; EC 7.5.2.14]
- Cyan8802_0135: permease YjgP/YjgQ family protein [K11720]
- Cyan8802_2169: permease YjgP/YjgQ family protein [K11720]
- Cyan8802_2168: ABC transporter related [K06861; EC 7.5.2.5]
- Cyan8802_4018: cyclic nucleotide-binding protein [K18889]
- Cyan8802_3376: ABC transporter related [K18890]
- Cyan8802_2857: cyclic nucleotide-binding protein [K11004]
- Cyan8802_0545: cyclic nucleotide-regulated ABC bacteriocin/lantibiotic exporter [K11004]
- Cyan8802_3424: cyclic nucleotide-binding protein [K11004]
- Cyan8802_1359: ABC transporter domain protein [K02471]
